Phosphatidylcholine Biosynthesis PC(24:1(15Z)/22:2(13Z,16Z)) (SMP0150529, PW152198)

Organism: Bos taurus
Category: Metabolite Pathway / Metabolic
Propagated by homology from SMP0015049

Summary:
Phosphatidylcholines (PC) are a class of phospholipids that incorporate a phosphocholine headgroup into a diacylglycerol backbone. They are the most abundant phospholipid in eukaryotic cell membranes and has both structural and signalling roles. In eukaryotes, there exist two phosphatidylcholine biosynthesis pathways: the Kennedy pathway and the methylation pathway. The Kennedy pathway begins with the direct phosphorylation of free choline into phosphocholine followed by conversion into CDP-choline and subsequently phosphatidylcholine. It is the major synthesis route in animals. The methylation pathway involves the 3 successive methylations of phosphatidylethanolamine to form phosphatidylcholine. The first reaction of the Kennedy pathway involves the cytosol-localized enzyme choline/ethanolamine kinase catalyzing the conversion of choline into phosphocholine. Second, choline-phosphate cytidylyltransferase, localized to the endoplasmic reticulum membrane, catalyzes the conversion of phosphocholine to CDP-choline. Last, choline/ethanolaminephosphotransferase catalyzes phosphatidylcholine biosynthesis from CDP-choline. It requires either magnesium or manganese ions as cofactors. A parallel Kennedy pathway forms phosphatidylethanolamine from ethanolamine - the only difference being a different enzyme, ethanolamine-phosphate cytidylyltransferase, catalyzing the second step. Phosphatidylethanolamine is also synthesized from phosphatidylserine in the mitochondrial membrane by phosphatidylserine decarboxylase. Phosphatidylethanolamine funnels into the methylation pathway in which phosphatidylethanolamine N-methyltransferase (PEMT) then catalyzes three sequential N-methylation steps to convert phosphatidylethanolamine to phosphatidylcholine. PEMT uses S-adenosyl-L-methionine as a methyl donor.

Reactions among these elements:
1. Ethanolamine + Adenosine triphosphate => O-Phosphoethanolamine + Adenosine diphosphate + Hydrogen Ion; catalysed by Choline/ethanolamine kinase
2. Cytidine triphosphate + O-Phosphoethanolamine => Pyrophosphate + CDP-ethanolamine; catalysed by Ethanolamine-phosphate cytidylyltransferase (PCYT2)
3. CDP-ethanolamine + DG(24:1(15Z)/22:2(13Z,16Z)/0:0) => Cytidine monophosphate + PE(24:1(15Z)/22:2(13Z,16Z)); catalysed by Choline/ethanolaminephosphotransferase
4. S-Adenosylmethionine + PE(24:1(15Z)/22:2(13Z,16Z)) => S-Adenosylhomocysteine + PE-NMe(24:1(15Z)/22:2(13Z,16Z)); catalysed by Phosphatidylethanolamine N-methyltransferase
5. PE-NMe(24:1(15Z)/22:2(13Z,16Z)) + S-Adenosylmethionine => PE-NMe2(24:1(15Z)/22:2(13Z,16Z)) + S-Adenosylhomocysteine; catalysed by Phosphatidylethanolamine N-methyltransferase
6. S-Adenosylmethionine + PE-NMe2(24:1(15Z)/22:2(13Z,16Z)) => S-Adenosylhomocysteine + PC(24:1(15Z)/22:2(13Z,16Z)); catalysed by Phosphatidylethanolamine N-methyltransferase
7. Choline + Adenosine triphosphate => Phosphorylcholine + Adenosine diphosphate; catalysed by Choline/ethanolamine kinase
8. Phosphorylcholine + Cytidine triphosphate + Hydrogen Ion => CDP-Choline + Pyrophosphate; catalysed by Choline-phosphate cytidylyltransferase (PCYT2)
9. CDP-Choline + DG(24:1(15Z)/22:2(13Z,16Z)/0:0) => Cytidine monophosphate + Hydrogen Ion + PC(24:1(15Z)/22:2(13Z,16Z)); catalysed by Choline/ethanolaminephosphotransferase
10. Phosphorylcholine => CDP-Choline; catalysed by Choline-phosphate cytidylyltransferase A (PCYT2)
11. PS(24:1(15Z)/22:2(13Z,16Z)) => PE(24:1(15Z)/22:2(13Z,16Z)) + Carbon dioxide; catalysed by Phosphatidylserine decarboxylase

Proteins:
Ethanolamine-phosphate cytidylyltransferase (PCYT2, Q5EA75); Phosphatidylethanolamine N-methyltransferase (PEMT, Q7YRH6); Choline-phosphate cytidylyltransferase; Choline/ethanolamine kinase; Choline/EthanolaminePhosphoTransferase

Genes in the diagram:
CHKA, CHPT1

Metabolites:
Adenosine diphosphate; Adenosine triphosphate; Carbon dioxide; CDP-Choline; CDP-ethanolamine; Choline; Cytidine monophosphate; Cytidine triphosphate; DG(24:1(15Z)/22:2(13Z,16Z)/0:0); Ethanolamine; Hydrogen Ion; O-Phosphoethanolamine; PC(24:1(15Z)/22:2(13Z,16Z)); PE(24:1(15Z)/22:2(13Z,16Z)); PE-NMe(24:1(15Z)/22:2(13Z,16Z)); PE-NMe2(24:1(15Z)/22:2(13Z,16Z)); Phosphorylcholine; PS(24:1(15Z)/22:2(13Z,16Z)); Pyrophosphate; S-Adenosylhomocysteine; S-Adenosylmethionine

References:
PMID 16305752, PMID 19393038, PMID 6859873